Amino sugar and nucleotide sugar metabolism in an organism or community that the file does not name
Subsystem of 1496.6058.PATRIC.KEGGprot.bhi (csbl/cdifficile_diet_interactions), a genome-scale metabolic model of an organism or community that the file does not name. It holds 17 reactions and 25 genes.
The model file names no subsystems; reactions are grouped by the subsystem or pathway that their identifiers have in BiGG, VMH, KEGG or MetaCyc, so a group may be only a fragment of its pathway.
Gene identifiers with a prefix, such as pdc:CDIF630_03341, appear to be sequence matches in KEGG and can belong to other species.

reaction | equation | compartment | EC | gene rule | PMID
Protein-N(pai)-phosphohistidine:sugar N(pai)-phosphotransferase | N-Acetylmuramate + Protein N-pros-phosphohistidine <-> 2-acetamido-3-O-[(1R)-1-carboxylatoethyl]-2-deoxy-6-O-phosphonato-beta-D-glucopyranose + Protein histidine | cytosol | 2.7.1.69 | pdc:CDIF630_03341 or cdf:CD630_30270 or cdc:CD196_2357 or cdf:CD630_31030 | -
Protein-N(pai)-phosphohistidine:sugar N(pai)-phosphotransferase | N-Acetyl-beta-D-glucosamine + Protein N-pros-phosphohistidine <-> N-Acetyl-D-glucosamine 6-phosphate + Protein histidine | cytosol | 2.7.1.69 | cdc:CD196_2881 | -
N-Acetyl-D-glucosamine-6-phosphate amidohydrolase | N-Acetyl-D-glucosamine 6-phosphate + H2O <-> Acetate + D-Glucosamine phosphate | cytosol | 3.5.1.25 | cdf:CD630_34530 or tto:Thethe_02000 or cdf:CD630_10100 or mrub:DEO27_009135 | -
Atp:D-Glucosamine 6-Phosphotransferase | GLUM + ATP <-> D-Glucosamine phosphate + ADP + H+ | cytosol | 2.7.1.1, 2.7.1.8 | palb:EJC50_28960 or soh:D1869_12900 | -
Phosphoglucosamine Mutase | D-Glucosamine phosphate <-> D-Glucosamine1-phosphate | cytosol | 5.4.2.10 | cdf:CD630_01190 | -
Glucosamine-1-Phosphate N-Acetyltransferase | D-Glucosamine1-phosphate + Acetyl-CoA -> CoA + H+ + N-Acetyl-D-glucosamine1-phosphate | cytosol | 2.3.1.157 | frc:KX01_815 or cdf:CD630_35150 | -
Udp-N-Acetylglucosamine Diphosphorylase | N-Acetyl-D-glucosamine1-phosphate + UTP <-> UDP-N-acetylglucosamine + PPi | cytosol | 2.7.7.23 | frc:KX01_815 or cdf:CD630_35150 | -
Phosphoenolpyruvate:Udp-N-Acetyl-D-Glucosamine 1-Carboxyvinyl-Transferase | UDP-N-acetylglucosamine + Phosphoenolpyruvate -> UDP-N-acetylglucosamine enolpyruvate + Phosphate | cytosol | 2.5.1.7 | pdc:CDIF630_00239 | -
UDP-N-acetylmuramate:NADP+ oxidoreductase | NADP + UDP-MurNAc <-> NADPH + H+ + UDP-N-acetylglucosamine enolpyruvate | cytosol | 1.1.1.158, 1.3.1.98 | cdf:CD630_34020 | -
UDP-N-acetylmuramate:NADP+ oxidoreductase | UDP-MurNAc + NAD <-> NADH + H+ + UDP-N-acetylglucosamine enolpyruvate | cytosol | 1.1.1.158, 1.3.1.98 | cdf:CD630_34020 | -
UDP-N-acetyl-D-glucosamine 2-epimerase | UDP-N-acetylglucosamine <-> UDP-N-acetyl-D-mannosamine | cytosol | 5.1.3.14 | cdf:CD630_10330 | -
Udp-N-Acetylglucosamine Hydro-Lyase (Inverting; Udp-2-Acetamido-2,6-Dideoxy-Beta-L-Arabino-Hexos-4-Ulose-Forming) | UDP-N-acetylglucosamine -> UDP-2-acetamido-2,6-dideoxy-beta-L-arabino-4-hexulose + H2O | cytosol | 4.2.1.115 | gah:GAH_01467 | -
D-Glucosamine-6-Phosphate Aminohydrolase (Ketol Isomerizing) | H2O + D-Glucosamine phosphate <-> NH3 + 6-O-phosphonato-beta-D-fructofuranose | cytosol | 3.5.99.6 | cdf:CD630_10110 | -
N-Acetyl-D-glucosamine 6-phosphate 2-epimerase | N-Acetyl-D-glucosamine 6-phosphate <-> N-Acetylmannosamine 6-phosphate | cytosol | 5.1.3.9 | len:LEP3755_23670 or cdf:CD630_22410 or noe:CLI64_15455 | -
N-Acetylmuramate 6-Phosphate Hydro-Lyase (N-Acetyl-D-Glucosamine 6-Phosphate Forming) | 2-acetamido-3-O-[(1R)-1-carboxylatoethyl]-2-deoxy-6-O-phosphonato-beta-D-glucopyranose + H2O <-> D-Lactate + N-Acetyl-D-glucosamine 6-phosphate | cytosol | 4.2.1.126 | cdf:CD630_30460 | -
N-Acetylneuraminate pyruvate-lyase (N-acetyl-D-mannosamine-forming) | 5-acetamido-3,5-dideoxy-D-glycero-beta-D-galacto-non-2-ulopyranosonate <-> N-Acetyl-D-mannosamine + Pyruvate | cytosol | 4.1.3.3 | cdf:CD630_22400 | -
chitobiose N-acetylglucosaminohydrolase | Chitobiose + H2O <-> 2 N-Acetyl-beta-D-glucosamine | cytosol | 3.2.1.52 | abra:BN85314460 | -

Genes: pdc:CDIF630_03341, cdf:CD630_30270, cdc:CD196_2357, cdf:CD630_31030, palb:EJC50_28960, soh:D1869_12900, frc:KX01_815, cdf:CD630_35150, cdf:CD630_34530, tto:Thethe_02000, cdf:CD630_10100, mrub:DEO27_009135, len:LEP3755_23670, cdf:CD630_22410, noe:CLI64_15455, pdc:CDIF630_00239, cdf:CD630_22400, cdf:CD630_01190, cdf:CD630_10110, abra:BN85314460, cdf:CD630_10330, gah:GAH_01467, cdf:CD630_34020, cdf:CD630_30460, cdc:CD196_2881